One subsystem of filtered-Reactions.tbl (DriesClose/Validation-PaRMMoSaHN), a genome-scale metabolic model of an organism or community that the file does not name: 3 reactions and 2 genes.

1. ATP:L-glutamate 5-phosphotransferase, EC 2.7.2.11
   ATP + L-Glutamate <=> ADP + L-Glutamyl 5-phosphate  (cytosol)
   Genes: KDHFCO_04635
   KEGG R00239; MetaNetX MNXR100277

2. L-glutamate-5-semialdehyde:NADP+ 5-oxidoreductase (phosphorylating), EC 1.2.1.41
   H+ + NADPH + L-Glutamyl 5-phosphate => Phosphate + NADP + L-Glutamate5-semialdehyde  (cytosol)
   Genes: KDHFCO_04640
   KEGG R03313; MetaNetX MNXR99896

3. (S)-4-Amino-5-oxopentanoate:NADP+ 5-oxidoreductase, EC 1.2.1.41
   NADPH + L-Glutamyl 1-phosphate => Phosphate + NADP + L-Glutamate1-semialdehyde  (cytosol)
   Genes: KDHFCO_04640

Genes: KDHFCO_04635, KDHFCO_04640

Subsystem: L-proline biosynthesis I